A KEGG organism pathway
Organism: Halomonas sp. DN3 (Prokaryotes > Bacteria > other Gammaproteobacteria > Halomonas)
Derived from the reference map by orthology, which does not show that the pathway is active here.
Only part of this genome's gene assignments is listed here.

Reaction sequence 1 (genes listed for only part of it):
Step 1: Tetrahydrofolate <=> 5,10-Methylenetetrahydrofolate. 5,10-Methylenetetrahydrofolate + Glycine + H2O <=> Tetrahydrofolate + L-Serine (R00945, EC 2.1.2.1). Catalysed by glycine hydroxymethyltransferase: NKF27_04065.
Step 2: 5,10-Methylenetetrahydrofolate <=> 5,10-Methenyltetrahydrofolate. 5,10-Methylenetetrahydrofolate + NADP+ <=> 5,10-Methenyltetrahydrofolate + NADPH (R01220, EC 1.5.1.5). Catalysed by methylenetetrahydrofolate dehydrogenase (NADP+) / methenyltetrahydrofolate cyclohydrolase: folD (NKF27_10675).
Step 3: 5,10-Methenyltetrahydrofolate <=> 10-Formyltetrahydrofolate. 5,10-Methenyltetrahydrofolate + H2O <=> 10-Formyltetrahydrofolate + H+ (R01655, EC 3.5.4.9). Catalysed by methylenetetrahydrofolate dehydrogenase (NADP+) / methenyltetrahydrofolate cyclohydrolase: folD.
Step 4: 10-Formyltetrahydrofolate <=> Tetrahydrofolate. Reaction R00943.

Reaction sequence 2 (genes listed for only part of it):
Step 1: L-Methionine => S-Adenosyl-L-methionine. Orthophosphate + Diphosphate + S-Adenosyl-L-methionine <=> ATP + L-Methionine + H2O (R00177, EC 2.5.1.6). Catalysed by S-adenosylmethionine synthetase: metK (NKF27_01350).
Step 2: S-Adenosyl-L-methionine => S-Adenosyl-L-homocysteine. Reaction R04858.
Step 3: S-Adenosyl-L-homocysteine => L-Homocysteine. S-Adenosyl-L-homocysteine + H2O <=> Adenosine + L-Homocysteine (R00192, EC 3.13.2.1). Catalysed by adenosylhomocysteinase: ahcY (NKF27_01365).
Step 4: L-Serine + L-Homocysteine => L-Cystathionine. Reaction R01290.

Further reactions:
Choline => Betaine aldehyde. Choline + Acceptor <=> Betaine aldehyde + Reduced acceptor (R01025, EC 1.1.99.1). Catalysed by choline dehydrogenase: betA (NKF27_13205).
5-Methyltetrahydrofolate <=> Tetrahydrofolate. 5-Methyltetrahydrofolate + L-Homocysteine <=> Tetrahydrofolate + L-Methionine (R00946, EC 2.1.1.13). Catalysed by 5-methyltetrahydrofolate--homocysteine methyltransferase: metH (NKF27_10215).
Tetrahydrofolate <=> 5,10-Methylenetetrahydrofolate. [Protein]-S8-aminomethyldihydrolipoyllysine + Tetrahydrofolate <=> Dihydrolipoylprotein + 5,10-Methylenetetrahydrofolate + Ammonia (R04125, EC 2.1.2.10). Catalysed by glycine cleavage system T protein (aminomethyltransferase): gcvT (NKF27_09700).
Dihydrofolate <=> Tetrahydrofolate. Tetrahydrofolate + NAD+ <=> Dihydrofolate + NADH + H+ (R00936, EC 1.5.1.3). Catalysed by dihydromonapterin reductase / dihydrofolate reductase: folM (NKF27_17110).
Dihydrofolate <=> Tetrahydrofolate. Tetrahydrofolate + NADP+ <=> Dihydrofolate + NADPH + H+ (R00939, EC 1.5.1.3). Catalysed by dihydromonapterin reductase / dihydrofolate reductase: folM.
5,10-Methylenetetrahydrofolate => 5-Methyltetrahydrofolate. 5-Methyltetrahydrofolate + NAD+ <=> 5,10-Methylenetetrahydrofolate + NADH + H+ (R07168, EC 1.5.1.54). Catalysed by methylenetetrahydrofolate reductase (NADH): metF (NKF27_01390).
5,10-Methenyltetrahydrofolate => Folinic acid. Folinic acid <=> 5,10-Methenyltetrahydrofolate + H2O (R02300, EC 2.1.2.10). Catalysed by glycine cleavage system T protein (aminomethyltransferase): gcvT.
5,10-Methenyltetrahydrofolate => Tetrahydrofolate. 5'-Phosphoribosylglycinamide + 5,10-Methenyltetrahydrofolate + H2O <=> 5'-Phosphoribosyl-N-formylglycinamide + Tetrahydrofolate (R04326, EC 2.1.2.2). Catalysed by phosphoribosylglycinamide formyltransferase 1: purN (NKF27_11710).
10-Formyltetrahydrofolate => Tetrahydrofolate. 10-Formyltetrahydrofolate + H2O <=> Formate + Tetrahydrofolate (R00944, EC 3.5.1.10). Catalysed by formyltetrahydrofolate deformylase: purU (NKF27_04090), purU (NKF27_11495).
10-Formyltetrahydrofolate <=> Tetrahydrofolate. 10-Formyltetrahydrofolate + 5'-Phosphoribosylglycinamide <=> Tetrahydrofolate + 5'-Phosphoribosyl-N-formylglycinamide (R04325, EC 2.1.2.2). Catalysed by phosphoribosylglycinamide formyltransferase 1: purN.
10-Formyltetrahydrofolate <=> Tetrahydrofolate. 10-Formyltetrahydrofolate + 1-(5'-Phosphoribosyl)-5-amino-4-imidazolecarboxamide <=> Tetrahydrofolate + 1-(5'-Phosphoribosyl)-5-formamido-4-imidazolecarboxamide (R04560, EC 2.1.2.3). Catalysed by phosphoribosylaminoimidazolecarboxamide formyltransferase / IMP cyclohydrolase: purH (NKF27_12585).

Other genes on the map:
gcvP (NKF27_09685): glycine cleavage system P protein (glycine dehydrogenase) [K00281; EC 1.4.4.2]
gcvH (NKF27_09690): glycine cleavage system H protein [K02437]

This pathway is One carbon pool by folate - Halomonas sp. DN3.
KEGG pathway hadn00670
Class: Metabolism > Metabolism of cofactors and vitamins
